Glycine, serine and threonine metabolism in Haemophilus parainfluenzae (metagenomic species pangenome msp_0881)
Subsystem of Gut microbiome atlas model msp_0881, a genome-scale metabolic model of Haemophilus parainfluenzae (metagenomic species pangenome msp_0881). It holds 24 reactions.
The model file names no subsystems; reactions are grouped by the subsystem or pathway that their identifiers have in BiGG, VMH, KEGG or MetaCyc, so a group may be only a fragment of its pathway.

- CoA + L-2-Amino-acetoacetate -> Acetyl-CoA + Glycine in the cytosol. Succinyl-CoA:glycine C-succinyl-transferase(decarboxylating) (EC 2.3.1.29, 2.3.1.37), no gene assigned.
- Glycine + Acetaldehyde -> L-Threonine in the cytosol. L-Threonine acetaldehyde-lyase (EC 4.1.2.5), no gene assigned.
- L-Threonine -> NH3 + 2-Oxobutyrate in the cytosol. L-threonine ammonia-lyase (EC 4.3.1.19), no gene assigned.
- H2O + Cystathionine <-> NH3 + L-Cysteine + 2-Oxobutyrate in the cytosol. L-Cystathionine Lysteine-lyase (deaminating) (EC 4.4.1.1), no gene assigned.
- H2O + Glycine + 5-10-Methylenetetrahydrofolate <-> L-Serine + Tetrahydrofolate in the cytosol. 5,10-Methylenetetrahydrofolate:glycine hydroxymethyltransferase (EC 2.1.2.1), no gene assigned.
- L-Serine -> NH3 + Pyruvate in the cytosol. L-serine ammonia-lyase (EC 4.2.1.13, 4.3.1.15, 4.3.1.17, 4.3.1.19), no gene assigned.
- L-Serine + Indoleglycerol phosphate -> H2O + L-Tryptophan + Glyceraldehyde3-phosphate in the cytosol. L-Serine hydro-lyase (adding indoleglycerol-phosphate) (EC 4.2.1.20), no gene assigned.
- L-Serine + CDP-diacylglycerol -> CMP + H+ + ps_BS in the cytosol. CDPdiacylglycerol:L-serine 3-O-phosphatidyltransferase (EC 2.7.8.8), no gene assigned.
- Tetrahydrofolate + S-Aminomethyldihydrolipoylprotein <-> NH3 + 5-10-Methylenetetrahydrofolate + Dihydrolipolprotein in the cytosol. S-aminomethyldihydrolipoylprotein:(6S)-tetrahydrofolate (EC 2.1.2.10), no gene assigned.
- NAD + Dihydrolipolprotein <-> NADH + H+ + Lipoylprotein in the cytosol. dihydrolipoylprotein:NAD+ oxidoreductase (EC 1.8.1.4), no gene assigned.
- ATP + L-Aspartate + H+ <-> ADP + 4-Phospho-L-aspartate in the cytosol. ATP:L-aspartate 4-phosphotransferase (EC 2.7.2.4), no gene assigned.
- NADP + Phosphate + L-Aspartate4-semialdehyde <-> NADPH + 4-Phospho-L-aspartate in the cytosol. L-Aspartate-4-semialdehyde:NADP+ oxidoreductase (phosphorylating) (EC 1.2.1.11), no gene assigned.
- H2O + phosphoserine -> Phosphate + L-Serine + H+ in the cytosol. L-O-Phosphoserine phosphohydrolase (EC 3.1.3.3), no gene assigned.
- H2O + O2 + Sarcosine -> H2O2 + Glycine + Formaldehyde in the cytosol. Sarcosine:oxygen oxidoreductase (demethylating) (EC 1.5.3.1), no gene assigned.
- NADH + H+ + L-2-Amino-acetoacetate -> NAD + L-Threonine in the cytosol. L-Threonine:NAD+ oxidoreductase (EC 1.1.1.103), no gene assigned.
- NADH + H+ + L-Aspartate4-semialdehyde -> NAD + L-Homoserine in the cytosol. L-Homoserine:NAD+ oxidoreductase (EC 1.1.1.3), no gene assigned.
- ATP + L-Homoserine -> ADP + O-Phospho-L-homoserine in the cytosol. ATP:L-homoserine O-phosphotransferase (EC 2.7.1.39), no gene assigned.
- H2O + O-Phospho-L-homoserine -> Phosphate + H+ + L-Threonine in the cytosol. O-Phospho-L-homoserine phospho-lyase (adding water) (EC 4.2.3.1, 4.2.99.2), no gene assigned.
- NADPH + H+ + L-Aspartate4-semialdehyde -> NADP + L-Homoserine in the cytosol. L-Homoserine:NADP+ oxidoreductase (EC 1.1.1.3), no gene assigned.
- L-Allothreonine -> Glycine + Acetaldehyde in the cytosol. L-Allothreonine acetaldehyde-lyase (EC 4.1.2.5), no gene assigned.
- NADH + H+ + 3-Phosphonooxypyruvate -> NAD + 3-Phosphoglycerate in the cytosol. 3-Phospho-D-glycerate:NAD+ 2-oxidoreductase (EC 1.1.1.95), no gene assigned.
- 2-Oxoglutarate + phosphoserine <-> L-Glutamate + 3-Phosphonooxypyruvate in the cytosol. 3-Phosphoserine:2-oxoglutarate aminotransferase (EC 2.6.1.52), no gene assigned.
- L-Glutamate + L-Aspartate4-semialdehyde <-> 2-Oxoglutarate + L-2,4-Diaminobutyrate in the cytosol. L-2,4-diaminobutyrate:2-oxoglutarate 4-aminotransferase (EC 2.6.1.76), no gene assigned.
- H+ + L-2,4-Diaminobutyrate -> CO2 + 1,3-Propanediamine in the cytosol. L-2,4-diaminobutanoate carboxy-lyase (EC 4.1.1.86), no gene assigned.